A KEGG organism pathway
Organism: Pseudodesulfovibrio piezophilus (Prokaryotes > Bacteria > Thermodesulfobacteriota > Pseudodesulfovibrio)
Genes are placed on KEGG's reference pathway by orthology. The organism may not use every step.

## Reaction sequence 1
1. Chorismate => 3-[(1-Carboxyvinyl)oxy]benzoate. Chorismate <=> 3-[(1-Carboxyvinyl)oxy]benzoate + H2O (R10666, EC 4.2.1.151). Catalysed by chorismate dehydratase: BN4_20496.
2. 3-[(1-Carboxyvinyl)oxy]benzoate => 6-Amino-6-deoxyfutalosine. S-Adenosyl-L-methionine + 3-[(1-Carboxyvinyl)oxy]benzoate + H2O <=> 6-Amino-6-deoxyfutalosine + L-Methionine + HCO3- (R10667, EC 2.5.1.120). Catalysed by aminodeoxyfutalosine synthase: BN4_20498.
3. 6-Amino-6-deoxyfutalosine => Futalosine. 6-Amino-6-deoxyfutalosine + H2O <=> Futalosine + Ammonia (R10695, EC 3.5.4.40). Catalysed by aminodeoxyfutalosine deaminase: BN4_11982.
4. Futalosine => Dehypoxanthine futalosine. Futalosine + H2O <=> Dehypoxanthine futalosine + Hypoxanthine (R08587, EC 3.2.2.26). Catalysed by futalosine hydrolase: BN4_11672.
5. Dehypoxanthine futalosine => Cyclic dehypoxanthine futalosine. Dehypoxanthine futalosine + S-Adenosyl-L-methionine <=> Cyclic dehypoxanthine futalosine + 5'-Deoxyadenosine + L-Methionine (R08588, EC 1.21.98.1). Catalysed by cyclic dehypoxanthinyl futalosine synthase: BN4_20497.
6. Cyclic dehypoxanthine futalosine => 1,4-Dihydroxy-6-naphthoate. Cyclic dehypoxanthine futalosine <=> 1,4-Dihydroxy-6-naphthoate + Glycerone (R08589, EC 4.1.99.29). Catalysed by 5,8-dihydroxy-2-naphthoate synthase: BN4_20500.

## Reaction sequence 2
1. UMP <=> UDP. ATP + UMP <=> ADP + UDP (R00158, EC 2.7.4.22). Catalysed by uridylate kinase: pyrH (BN4_10008).
2. UDP <=> UTP. ATP + UDP <=> ADP + UTP (R00156, EC 2.7.4.6). Catalysed by nucleoside-diphosphate kinase: ndk (BN4_10517).
3. UTP => CTP. ATP + UTP + Ammonia <=> ADP + Orthophosphate + CTP (R00571, EC 6.3.4.2). Catalysed by CTP synthase: pyrG (BN4_10555). Alternatively: ATP + UTP + L-Glutamine + H2O <=> ADP + Orthophosphate + CTP + L-Glutamate (R00573, EC 6.3.4.2). Catalysed by CTP synthase: pyrG.
4. CTP <=> CDP. ATP + CDP <=> ADP + CTP (R00570, EC 2.7.4.6). Catalysed by nucleoside-diphosphate kinase: ndk.

## Reaction sequence 3
1. L-Aspartate => Iminoaspartate. L-Aspartate + Oxygen <=> Iminoaspartate + Hydrogen peroxide (R00481, EC 1.4.3.16). Catalysed by L-aspartate oxidase: BN4_10458, nadB (BN4_11868).
2. Iminoaspartate => Quinolinate. Quinolinate + 2 H2O + Orthophosphate <=> Iminoaspartate + Glycerone phosphate (R04292, EC 2.5.1.72). Catalysed by quinolinate synthase: nadA (BN4_10457).
3. Quinolinate => Nicotinate D-ribonucleotide. Nicotinate D-ribonucleotide + Diphosphate + CO2 <=> Quinolinate + 5-Phospho-alpha-D-ribose 1-diphosphate (R03348, EC 2.4.2.19). Catalysed by nicotinate-nucleotide pyrophosphorylase (carboxylating): nadC (BN4_10456).
4. Nicotinate D-ribonucleotide => Deamino-NAD+. ATP + Nicotinate D-ribonucleotide <=> Diphosphate + Deamino-NAD+ (R03005, EC 2.7.7.18). Catalysed by nicotinate-nucleotide adenylyltransferase: nadD (BN4_20360).
5. Deamino-NAD+ => NAD+. ATP + Deamino-NAD+ + L-Glutamine + H2O <=> AMP + Diphosphate + NAD+ + L-Glutamate (R00257, EC 6.3.5.1). Catalysed by NAD+ synthase (glutamine-hydrolysing): nadE (BN4_12088).

## Reaction sequence 4
1. IMP => N6-(1,2-Dicarboxyethyl)-AMP. GTP + IMP + L-Aspartate <=> GDP + Orthophosphate + N6-(1,2-Dicarboxyethyl)-AMP (R01135, EC 6.3.4.4). Catalysed by adenylosuccinate synthase: purA (BN4_20299).
2. N6-(1,2-Dicarboxyethyl)-AMP => AMP. N6-(1,2-Dicarboxyethyl)-AMP <=> Fumarate + AMP (R01083, EC 4.3.2.2). Catalysed by adenylosuccinate lyase: purB (BN4_11506).
3. AMP => ADP. ATP + AMP <=> 2 ADP (R00127, EC 2.7.4.3). Catalysed by adenylate kinase: adk (BN4_10720).
4. ADP => ATP. ATP + NDP <=> ADP + Nucleoside triphosphate (R00331, EC 2.7.4.6). Catalysed by nucleoside-diphosphate kinase: ndk.

## Reaction sequence 5
1. Octanoyl-[acp] => [Lipoyl-carrier protein E2]-N6-octanoyl-L-lysine. Octanoyl-[acp] + Lipoyl-carrier protein E2 <=> [Lipoyl-carrier protein E2]-N6-octanoyl-L-lysine + Acyl-carrier protein (R12427, EC 2.3.1.181). Catalysed by lipoyl(octanoyl) transferase: lipB (BN4_20343), lipB (BN4_20420).
2. [Lipoyl-carrier protein E2]-N6-octanoyl-L-lysine => Enzyme N6-(dihydrolipoyl)lysine. [Lipoyl-carrier protein E2]-N6-octanoyl-L-lysine + [Fe-S] cluster scaffold protein carrying a [4Fe-4S]2+ cluster + 2 S-Adenosyl-L-methionine + 2 Reduced [2Fe-2S] ferredoxin + 8 H+ <=> Enzyme N6-(dihydrolipoyl)lysine + [Fe-S] cluster scaffold protein + 2 Hydrogen sulfide + 4 Fe2+ + 2 L-Methionine + 2 5'-Deoxyadenosine + 2 Oxidized [2Fe-2S] ferredoxin (R12423, EC 2.8.1.8). Catalysed by lipoyl synthase: lipA (BN4_20344), lipA (BN4_20419).
3. From the substrate of step 1: Octanoyl-[acp] => [Glycine cleavage system H]-N6-octanoyl-L-lysine. Octanoyl-[acp] + Glycine cleavage system H <=> [Glycine cleavage system H]-N6-octanoyl-L-lysine + Acyl-carrier protein (R12428, EC 2.3.1.181). Catalysed by lipoyl(octanoyl) transferase: lipB.
4. [Glycine cleavage system H]-N6-octanoyl-L-lysine => Dihydrolipoylprotein. [Glycine cleavage system H]-N6-octanoyl-L-lysine + [Fe-S] cluster scaffold protein carrying a [4Fe-4S]2+ cluster + 2 S-Adenosyl-L-methionine + 2 Reduced [2Fe-2S] ferredoxin + 8 H+ <=> Dihydrolipoylprotein + [Fe-S] cluster scaffold protein + 2 Hydrogen sulfide + 4 Fe2+ + 2 L-Methionine + 2 5'-Deoxyadenosine + 2 Oxidized [2Fe-2S] ferredoxin (R12424, EC 2.8.1.8). Catalysed by lipoyl synthase: lipA.

## Reaction sequence 6
1. Siroheme => 12,18-Didecarboxysiroheme. Siroheme <=> 12,18-Didecarboxysiroheme + 2 CO2 (R12000, EC 4.1.1.111). Catalysed by siroheme decarboxylase: BN4_11716, BN4_20514.
2. 12,18-Didecarboxysiroheme <=> Fe-coproporphyrin III (R12001). Catalysed by Fe-coproporphyrin III synthase: BN4_20517.
3. Fe-coproporphyrin III => Heme. Fe-coproporphyrin III + 2 S-Adenosyl-L-methionine <=> Heme + 2 CO2 + 2 5'-Deoxyadenosine + 2 L-Methionine (R12002, EC 1.3.98.6). Catalysed by AdoMet-dependent heme synthase: BN4_20515.

## Reaction sequence 7 (genes listed for only part of it)
1. Uroporphyrinogen III => Precorrin 2. 2 S-Adenosyl-L-methionine + Uroporphyrinogen III <=> 2 S-Adenosyl-L-homocysteine + Precorrin 2 (R03194, EC 2.1.1.107). Catalysed by uroporphyrinogen III methyltransferase / synthase: BN4_11935.
2. Precorrin 2 => Sirohydrochlorin. Precorrin 2 + NAD+ <=> Sirohydrochlorin + NADH + H+ (R03947, EC 1.3.1.76). Catalysed by precorrin-2 dehydrogenase: BN4_10715.
3. Sirohydrochlorin => Cobalt-sirohydrochlorin. Sirohydrochlorin + Cobalt ion <=> Cobalt-sirohydrochlorin + 2 H+ (R05807, EC 4.99.1.3). Catalysed by sirohydrochlorin cobaltochelatase: BN4_20423, BN4_20428.
4. Cobalt-sirohydrochlorin => Cobalt-factor III. Cobalt-sirohydrochlorin + S-Adenosyl-L-methionine <=> Cobalt-factor III + S-Adenosyl-L-homocysteine (R05808, EC 2.1.1.151). Catalysed by precorrin-2/cobalt-factor-2 C20-methyltransferase: BN4_20424.
5. Cobalt-factor III => Cobalt-precorrin 4. S-Adenosyl-L-methionine + Cobalt-factor III + Reduced acceptor <=> S-Adenosyl-L-homocysteine + Cobalt-precorrin 4 + Acceptor (R11580, EC 2.1.1.272). Catalysed by precorrin-3B C17-methyltransferase / cobalt-factor III methyltransferase: cbiH (BN4_11719).
6. Cobalt-precorrin 4 => Cobalt-precorrin 5A. Cobalt-precorrin 4 + S-Adenosyl-L-methionine <=> Cobalt-precorrin 5A + S-Adenosyl-L-homocysteine (R05810, EC 2.1.1.271). Catalysed by precorrin-4/cobalt-precorrin-4 C11-methyltransferase: cbiF (BN4_11747).
7. Cobalt-precorrin 5A => Cobalt-precorrin 5B. Cobalt-precorrin 5A + H2O <=> Cobalt-precorrin 5B + Acetaldehyde (R07772, EC 3.7.1.12). Catalysed by cobalt-precorrin 5A hydrolase: BN4_11718.
8. Cobalt-precorrin 5B => Cobalt-precorrin 6. Cobalt-precorrin 5B + S-Adenosyl-L-methionine <=> Cobalt-precorrin 6 + S-Adenosyl-L-homocysteine (R07773, EC 2.1.1.195). Catalysed by cobalt-precorrin-5B (C1)-methyltransferase: cbiD (BN4_11710).
9. Cobalt-precorrin 6 => Cobalt-dihydro-precorrin 6. Reaction R05812. No gene is listed for this step.
10. Cobalt-dihydro-precorrin 6 => Cobalt-precorrin 7. Cobalt-dihydro-precorrin 6 + S-Adenosyl-L-methionine <=> Cobalt-precorrin 7 + S-Adenosyl-L-homocysteine + CO2 (R07774, EC 2.1.1.196). Catalysed by precorrin-6B C5,15-methyltransferase / cobalt-precorrin-6B C5,C15-methyltransferase: BN4_11708.
11. Cobalt-precorrin 7 => Cobalt-precorrin 8. Cobalt-precorrin 7 + S-Adenosyl-L-methionine <=> Cobalt-precorrin 8 + S-Adenosyl-L-homocysteine (R07775, EC 2.1.1.289). Catalysed by precorrin-6B C5,15-methyltransferase / cobalt-precorrin-6B C5,C15-methyltransferase: BN4_11708.
12. Cobalt-precorrin 8 <=> Cobyrinate (R05814, EC 5.4.99.60). Catalysed by precorrin-8X/cobalt-precorrin-8 methylmutase: cbiC (BN4_10606).
13. Cobyrinate => Cob(II)yrinate a,c diamide. Cobyrinate + 2 L-Glutamine + 2 ATP + 2 H2O <=> Cob(II)yrinate a,c diamide + 2 L-Glutamate + 2 ADP + 2 Orthophosphate (R05815, EC 6.3.5.11). Catalysed by cobyrinic acid a,c-diamide synthase: cobB (BN4_11946), cobB (BN4_12631).

## Reaction sequence 8 (genes listed for only part of it)
1. GTP => 2,5-Diamino-6-(5-phospho-D-ribosylamino)pyrimidin-4(3H)-one. GTP + 4 H2O <=> Formate + 2,5-Diamino-6-(5-phospho-D-ribosylamino)pyrimidin-4(3H)-one + 2 Orthophosphate (R00425, EC 3.5.4.25). Catalysed by 3,4-dihydroxy 2-butanone 4-phosphate synthase / GTP cyclohydrolase II: ribBA (BN4_12815).
2. 2,5-Diamino-6-(5-phospho-D-ribosylamino)pyrimidin-4(3H)-one => 5-Amino-6-(5'-phosphoribosylamino)uracil. 2,5-Diamino-6-(5-phospho-D-ribosylamino)pyrimidin-4(3H)-one + H2O <=> 5-Amino-6-(5'-phosphoribosylamino)uracil + Ammonia (R03459, EC 3.5.4.26). Catalysed by diaminohydroxyphosphoribosylaminopyrimidine deaminase / 5-amino-6-(5-phosphoribosylamino)uracil reductase: BN4_11631.
3. 5-Amino-6-(5'-phosphoribosylamino)uracil => 5-Amino-6-(5'-phospho-D-ribitylamino)uracil. 5-Amino-6-(5'-phospho-D-ribitylamino)uracil + NADP+ <=> 5-Amino-6-(5'-phosphoribosylamino)uracil + NADPH + H+ (R03458, EC 1.1.1.193). Catalysed by diaminohydroxyphosphoribosylaminopyrimidine deaminase / 5-amino-6-(5-phosphoribosylamino)uracil reductase: BN4_11631.
4. 5-Amino-6-(5'-phospho-D-ribitylamino)uracil => 5-Amino-6-(1-D-ribitylamino)uracil. Reaction R07280. No gene is listed for this step.
5. New starting compound: D-Ribulose 5-phosphate => L-3,4-Dihydroxybutan-2-one 4-phosphate. D-Ribulose 5-phosphate <=> L-3,4-Dihydroxybutan-2-one 4-phosphate + Formate (R07281, EC 4.1.99.12). Catalysed by 3,4-dihydroxy 2-butanone 4-phosphate synthase: ribB (BN4_12769); 3,4-dihydroxy 2-butanone 4-phosphate synthase / GTP cyclohydrolase II: ribBA.
6. 5-Amino-6-(1-D-ribitylamino)uracil + L-3,4-Dihydroxybutan-2-one 4-phosphate => 6,7-Dimethyl-8-(D-ribityl)lumazine. 5-Amino-6-(1-D-ribitylamino)uracil + L-3,4-Dihydroxybutan-2-one 4-phosphate <=> 6,7-Dimethyl-8-(D-ribityl)lumazine + 2 H2O + Orthophosphate (R04457, EC 2.5.1.78). Catalysed by 6,7-dimethyl-8-ribityllumazine synthase: ribH (BN4_12814).
7. 6,7-Dimethyl-8-(D-ribityl)lumazine => Riboflavin. 2 6,7-Dimethyl-8-(D-ribityl)lumazine <=> Riboflavin + 5-Amino-6-(1-D-ribitylamino)uracil (R00066, EC 2.5.1.9). Catalysed by riboflavin synthase: ribE (BN4_11632).
8. Riboflavin => FMN. ATP + Riboflavin <=> ADP + FMN (R00549, EC 2.7.1.26). Catalysed by riboflavin kinase / FMN adenylyltransferase: BN4_11083.
9. FMN => FAD. ATP + FMN <=> Diphosphate + FAD (R00161, EC 2.7.7.2). Catalysed by riboflavin kinase / FMN adenylyltransferase: BN4_11083.

## Reaction sequence 9 (genes listed for only part of it)
1. Cob(II)yrinate a,c diamide => Adenosyl cobyrinate a,c diamide. Reaction R12184. No gene is listed for this step.
2. Adenosyl cobyrinate a,c diamide => Adenosyl cobyrinate hexaamide. Adenosyl cobyrinate a,c diamide + 4 L-Glutamine + 4 ATP + 4 H2O <=> Adenosyl cobyrinate hexaamide + 4 L-Glutamate + 4 Orthophosphate + 4 ADP (R05225, EC 6.3.5.10). Catalysed by adenosylcobyric acid synthase: cobDQ (BN4_11635).
3. Adenosyl cobyrinate hexaamide => Adenosyl cobinamide. ATP + Adenosyl cobyrinate hexaamide + (R)-1-Aminopropan-2-ol <=> ADP + Orthophosphate + Adenosyl cobinamide (R07302, EC 6.3.1.10). Catalysed by adenosylcobinamide-phosphate synthase: BN4_10519.
4. Adenosyl cobinamide => Adenosyl cobinamide phosphate. Adenosyl cobinamide + ATP <=> Adenosyl cobinamide phosphate + ADP (R05221, EC 2.7.1.156). Catalysed by adenosylcobinamide kinase / adenosylcobinamide-phosphate guanylyltransferase: BN4_11053. Alternatively: Adenosyl cobinamide + GTP <=> Adenosyl cobinamide phosphate + GDP (R06558, EC 2.7.1.156). Catalysed by adenosylcobinamide kinase / adenosylcobinamide-phosphate guanylyltransferase: BN4_11053.
- Alternative to steps 3-4: Adenosyl cobyrinate hexaamide => Adenosyl cobinamide phosphate. Adenosyl cobyrinate hexaamide + D-1-Aminopropan-2-ol O-phosphate + ATP <=> Adenosyl cobinamide phosphate + ADP + Orthophosphate (R06529, EC 6.3.1.10). Catalysed by adenosylcobinamide-phosphate synthase: BN4_10519.
5. Adenosyl cobinamide phosphate => Adenosine-GDP-cobinamide. Adenosyl cobinamide phosphate + GTP <=> Adenosine-GDP-cobinamide + Diphosphate (R05222, EC 2.7.7.62). Catalysed by adenosylcobinamide kinase / adenosylcobinamide-phosphate guanylyltransferase: BN4_11053.
6. New starting compound: Dimethylbenzimidazole => N1-(5-Phospho-alpha-D-ribosyl)-5,6-dimethylbenzimidazole. Nicotinate D-ribonucleotide + Dimethylbenzimidazole <=> Nicotinate + N1-(5-Phospho-alpha-D-ribosyl)-5,6-dimethylbenzimidazole + H+ (R04148, EC 2.4.2.21). Catalysed by nicotinate-nucleotide--dimethylbenzimidazole phosphoribosyltransferase: cobT (BN4_12799).
7. N1-(5-Phospho-alpha-D-ribosyl)-5,6-dimethylbenzimidazole => alpha-Ribazole. Reaction R04594. No gene is listed for this step.
8. Adenosine-GDP-cobinamide + alpha-Ribazole => Cobamide coenzyme. Cobamide coenzyme + GMP <=> Adenosine-GDP-cobinamide + alpha-Ribazole (R05223, EC 2.7.8.26). Catalysed by adenosylcobinamide-GDP ribazoletransferase: cobS (BN4_12777).

## Reaction sequence 10 (genes listed for only part of it)
1. Malonyl-[acyl-carrier protein] => Malonyl-[acp] methyl ester. Reaction R09543. No gene is listed for this step.
2. Malonyl-[acp] methyl ester => 3-Ketoglutaryl-[acp] methyl ester. Malonyl-[acp] methyl ester + Malonyl-[acyl-carrier protein] <=> 3-Ketoglutaryl-[acp] methyl ester + CO2 + Acyl-carrier protein (R10115, EC 2.3.1.179). Catalysed by 3-oxoacyl-[acyl-carrier-protein] synthase II: fabF (BN4_11609).
3. 3-Ketoglutaryl-[acp] methyl ester => 3-Hydroxyglutaryl-[acp] methyl ester. 3-Ketoglutaryl-[acp] methyl ester + NADPH + H+ <=> 3-Hydroxyglutaryl-[acp] methyl ester + NADP+ (R10116, EC 1.1.1.100). Catalysed by 3-oxoacyl-[acyl-carrier protein] reductase: fabG (BN4_11368), fabG (BN4_11611).
4. 3-Hydroxyglutaryl-[acp] methyl ester => Enoylglutaryl-[acp] methyl ester. 3-Hydroxyglutaryl-[acp] methyl ester <=> Enoylglutaryl-[acp] methyl ester + H2O (R10117, EC 4.2.1.59). Catalysed by 3-hydroxyacyl-[acyl-carrier-protein] dehydratase: fabZ (BN4_10202).
5. Enoylglutaryl-[acp] methyl ester => Glutaryl-[acp] methyl ester. Enoylglutaryl-[acp] methyl ester + NADPH + H+ <=> Glutaryl-[acp] methyl ester + NADP+ (R10118, EC 1.3.1.10). Catalysed by enoyl-[acyl-carrier protein] reductase I: fabI (BN4_12149).
6. Glutaryl-[acp] methyl ester => 3-Ketopimeloyl-[acp] methyl ester. Glutaryl-[acp] methyl ester + Malonyl-[acyl-carrier protein] <=> 3-Ketopimeloyl-[acp] methyl ester + CO2 + Acyl-carrier protein (R10119, EC 2.3.1.179). Catalysed by 3-oxoacyl-[acyl-carrier-protein] synthase II: fabF.
7. 3-Ketopimeloyl-[acp] methyl ester => 3-Hydroxypimeloyl-[acp] methyl ester. 3-Ketopimeloyl-[acp] methyl ester + NADPH + H+ <=> 3-Hydroxypimeloyl-[acp] methyl ester + NADP+ (R10120, EC 1.1.1.100). Catalysed by 3-oxoacyl-[acyl-carrier protein] reductase: fabG.
8. 3-Hydroxypimeloyl-[acp] methyl ester => Enoylpimeloyl-[acp] methyl ester. 3-Hydroxypimeloyl-[acp] methyl ester <=> Enoylpimeloyl-[acp] methyl ester + H2O (R10121, EC 4.2.1.59). Catalysed by 3-hydroxyacyl-[acyl-carrier-protein] dehydratase: fabZ.
9. Enoylpimeloyl-[acp] methyl ester => Pimeloyl-[acyl-carrier protein] methyl ester. Enoylpimeloyl-[acp] methyl ester + NADPH + H+ <=> Pimeloyl-[acyl-carrier protein] methyl ester + NADP+ (R10122, EC 1.3.1.10). Catalysed by enoyl-[acyl-carrier protein] reductase I: fabI.
10. Pimeloyl-[acyl-carrier protein] methyl ester => Pimeloyl-[acyl-carrier protein]. Reaction R09725. No gene is listed for this step.

## Reaction sequence 11 (genes listed for only part of it)
1. Uroporphyrinogen III => Precorrin 2. Reaction R03194 (BN4_11935), as in step 1 of reaction sequence 7.
2. Precorrin 2 => Precorrin 3A. S-Adenosyl-L-methionine + Precorrin 2 <=> S-Adenosyl-L-homocysteine + Precorrin 3A + H+ (R03948, EC 2.1.1.130). Catalysed by precorrin-2/cobalt-factor-2 C20-methyltransferase: BN4_20424.
3. Precorrin 3A => Precorrin 3B. Reaction R05217. No gene is listed for this step.
4. Precorrin 3B => Precorrin 4. S-Adenosyl-L-methionine + Precorrin 3B <=> S-Adenosyl-L-homocysteine + Precorrin 4 (R05180, EC 2.1.1.131). Catalysed by precorrin-3B C17-methyltransferase / cobalt-factor III methyltransferase: cbiH.
5. Precorrin 4 => Precorrin 5. S-Adenosyl-L-methionine + Precorrin 4 <=> S-Adenosyl-L-homocysteine + Precorrin 5 (R05181, EC 2.1.1.133). Catalysed by precorrin-4/cobalt-precorrin-4 C11-methyltransferase: cbiF.
6. Precorrin 5 => Precorrin 6X. Reaction R05219. No gene is listed for this step.
7. Precorrin 6X => Precorrin 6Y. Reaction R05150. No gene is listed for this step.
8. Precorrin 6Y => Precorrin 8X. 2 S-Adenosyl-L-methionine + Precorrin 6Y <=> 2 S-Adenosyl-L-homocysteine + Precorrin 8X + CO2 (R05149, EC 2.1.1.132). Catalysed by precorrin-6B C5,15-methyltransferase / cobalt-precorrin-6B C5,C15-methyltransferase: BN4_11708.
9. Precorrin 8X <=> Hydrogenobyrinate (R05177, EC 5.4.99.61). Catalysed by precorrin-8X/cobalt-precorrin-8 methylmutase: cbiC.
10. Hydrogenobyrinate => Hydrogenobyrinate a,c diamide. Hydrogenobyrinate + 2 L-Glutamine + 2 ATP + 2 H2O <=> Hydrogenobyrinate a,c diamide + 2 Orthophosphate + 2 L-Glutamate + 2 ADP (R05224, EC 6.3.5.9). Catalysed by cobyrinic acid a,c-diamide synthase: cobB.
11. Hydrogenobyrinate a,c diamide => Cob(II)yrinate a,c diamide. Hydrogenobyrinate a,c diamide + Cobalt ion + ATP + H2O <=> Cob(II)yrinate a,c diamide + Orthophosphate + ADP + H+ (R05227, EC 6.6.1.2). Catalysed by cobaltochelatase CobS: BN4_10144, BN4_12241.

## Reaction sequence 12 (genes listed for only part of it)
1. Sulfur-carrier protein => Adenylyl-[sulfur-carrier protein]. Sulfur-carrier protein + ATP <=> Adenylyl-[sulfur-carrier protein] + Diphosphate (R07459, EC 2.7.7.73). Catalysed by sulfur carrier protein ThiS adenylyltransferase: BN4_10828.
2. Adenylyl-[sulfur-carrier protein] => Thiocarboxy-[sulfur-carrier protein]. Reaction R07461. No gene is listed for this step.
3. New starting compound: L-Tyrosine => Iminoglycine. L-Tyrosine + S-Adenosyl-L-methionine + Reduced acceptor <=> Iminoglycine + 4-Cresol + 5'-Deoxyadenosine + L-Methionine + Acceptor (R10246, EC 4.1.99.19). Catalysed by 2-iminoacetate synthase: BN4_10829.
4. 1-Deoxy-D-xylulose 5-phosphate + Iminoglycine + Thiocarboxy-[sulfur-carrier protein] => 2-[(2R,5Z)-2-Carboxy-4-methylthiazol-5(2H)-ylidene]ethyl phosphate. 1-Deoxy-D-xylulose 5-phosphate + Iminoglycine + Thiocarboxy-[sulfur-carrier protein] <=> 2-[(2R,5Z)-2-Carboxy-4-methylthiazol-5(2H)-ylidene]ethyl phosphate + Sulfur-carrier protein + 2 H2O (R10247, EC 2.8.1.10). Catalysed by thiazole synthase: thiG (BN4_10830).
5. 2-[(2R,5Z)-2-Carboxy-4-methylthiazol-5(2H)-ylidene]ethyl phosphate => 2-(2-Carboxy-4-methylthiazol-5-yl)ethyl phosphate. Reaction R09977. No gene is listed for this step.
6. New starting compound: Aminoimidazole ribotide => 4-Amino-2-methyl-5-(phosphooxymethyl)pyrimidine. Aminoimidazole ribotide + S-Adenosyl-L-methionine <=> 4-Amino-2-methyl-5-(phosphooxymethyl)pyrimidine + 5'-Deoxyadenosine + L-Methionine + Formate + CO (R03472, EC 4.1.99.17). Catalysed by phosphomethylpyrimidine synthase: thiC (BN4_10826).
7. 4-Amino-2-methyl-5-(phosphooxymethyl)pyrimidine => 4-Amino-5-hydroxymethyl-2-methylpyrimidine diphosphate. ATP + 4-Amino-2-methyl-5-(phosphooxymethyl)pyrimidine <=> ADP + 4-Amino-5-hydroxymethyl-2-methylpyrimidine diphosphate (R04509, EC 2.7.4.7). Catalysed by hydroxymethylpyrimidine kinase / phosphomethylpyrimidine kinase / thiamine-phosphate diphosphorylase: BN4_10299.
8. 4-Amino-5-hydroxymethyl-2-methylpyrimidine diphosphate + 2-(2-Carboxy-4-methylthiazol-5-yl)ethyl phosphate => Thiamin monophosphate. 4-Amino-5-hydroxymethyl-2-methylpyrimidine diphosphate + 2-(2-Carboxy-4-methylthiazol-5-yl)ethyl phosphate <=> Thiamin monophosphate + Diphosphate + CO2 (R10712, EC 2.5.1.3). Catalysed by thiamine-phosphate pyrophosphorylase: thiE (BN4_10827); hydroxymethylpyrimidine kinase / phosphomethylpyrimidine kinase / thiamine-phosphate diphosphorylase: BN4_10299.
9. Thiamin monophosphate => Thiamin diphosphate. ATP + Thiamin monophosphate <=> ADP + Thiamin diphosphate (R00617, EC 2.7.4.16). Catalysed by thiamine-monophosphate kinase: BN4_10374.

## Reaction sequence 13 (genes listed for only part of it)
1. L-Glutamyl-tRNA(Glu) => (S)-4-Amino-5-oxopentanoate. L-Glutamyl-tRNA(Glu) + NADPH + H+ <=> (S)-4-Amino-5-oxopentanoate + tRNA(Glu) + NADP+ (R04109, EC 1.2.1.70). Catalysed by glutamyl-tRNA reductase: hemA (BN4_10717).
2. (S)-4-Amino-5-oxopentanoate => 5-Aminolevulinate. 5-Aminolevulinate <=> (S)-4-Amino-5-oxopentanoate (R02272, EC 5.4.3.8). Catalysed by glutamate-1-semialdehyde 2,1-aminomutase: BN4_11354, hemL (BN4_11717).
3. 5-Aminolevulinate => Porphobilinogen. 2 5-Aminolevulinate <=> Porphobilinogen + 2 H2O (R00036, EC 4.2.1.24). Catalysed by porphobilinogen synthase: hemB (BN4_20516).
4. Porphobilinogen => Hydroxymethylbilane. 4 Porphobilinogen + H2O <=> Hydroxymethylbilane + 4 Ammonia (R00084, EC 2.5.1.61). Catalysed by hydroxymethylbilane synthase: hemC (BN4_12801).
5. Hydroxymethylbilane => Uroporphyrinogen III. Hydroxymethylbilane <=> Uroporphyrinogen III + H2O (R03165, EC 4.2.1.75). Catalysed by uroporphyrinogen III methyltransferase / synthase: BN4_11935.
6. Uroporphyrinogen III => Precorrin 2. Reaction R03194 (BN4_11935), as in step 1 of reaction sequence 7.
7. Precorrin 2 => Sirohydrochlorin. Reaction R03947 (BN4_10715), as in step 2 of reaction sequence 7.
8. Sirohydrochlorin => Siroheme. Reaction R02864. No gene is listed for this step.

## Reaction sequence 14
1. L-Glutamine => Carbamoyl phosphate. 2 ATP + L-Glutamine + HCO3- + H2O <=> 2 ADP + Orthophosphate + L-Glutamate + Carbamoyl phosphate (R00575, EC 6.3.5.5). Catalysed by carbamoyl-phosphate synthase large subunit: carB (BN4_10900), BN4_12166; carbamoyl-phosphate synthase small subunit: carA (BN4_20439).
2. Carbamoyl phosphate => N-Carbamoyl-L-aspartate. Carbamoyl phosphate + L-Aspartate <=> Orthophosphate + N-Carbamoyl-L-aspartate (R01397, EC 2.1.3.2). Catalysed by aspartate carbamoyltransferase catalytic subunit: pyrB (BN4_11983).
3. N-Carbamoyl-L-aspartate => (S)-Dihydroorotate. (S)-Dihydroorotate + H2O <=> N-Carbamoyl-L-aspartate (R01993, EC 3.5.2.3). Catalysed by dihydroorotase: pyrC (BN4_11984).
4. (S)-Dihydroorotate => Orotate. (S)-Dihydroorotate + NAD+ <=> Orotate + H+ + NADH (R01869, EC 1.3.1.14). Catalysed by dihydroorotate dehydrogenase electron transfer subunit: BN4_10893; dihydroorotate dehydrogenase (NAD+) catalytic subunit: pyrD (BN4_10892).
5. Orotate + 5-Phospho-alpha-D-ribose 1-diphosphate => Orotidine 5'-phosphate. Orotidine 5'-phosphate + Diphosphate <=> Orotate + 5-Phospho-alpha-D-ribose 1-diphosphate (R01870, EC 2.4.2.10). Catalysed by orotate phosphoribosyltransferase: pyrE (BN4_11505).
6. Orotidine 5'-phosphate => UMP. Orotidine 5'-phosphate <=> UMP + CO2 (R00965, EC 4.1.1.23). Catalysed by orotidine-5'-phosphate decarboxylase: pyrF (BN4_20415).

## Reaction sequence 15 (genes listed for only part of it)
1. L-Valine <=> 3-Methyl-2-oxobutanoic acid. L-Valine + 2-Oxoglutarate <=> 3-Methyl-2-oxobutanoic acid + L-Glutamate (R01214, EC 2.6.1.42). Catalysed by branched-chain amino acid aminotransferase: BN4_10123, ilvE (BN4_10245).
2. 3-Methyl-2-oxobutanoic acid => 2-Dehydropantoate. 5,10-Methylenetetrahydrofolate + 3-Methyl-2-oxobutanoic acid + H2O <=> Tetrahydrofolate + 2-Dehydropantoate (R01226, EC 2.1.2.11). Catalysed by 3-methyl-2-oxobutanoate hydroxymethyltransferase: panB (BN4_12461).
3. 2-Dehydropantoate => (R)-Pantoate. Reaction R02472. No gene is listed for this step.
4. New starting compound: L-Aspartate => beta-Alanine. L-Aspartate <=> beta-Alanine + CO2 (R00489, EC 4.1.1.11). Catalysed by aspartate 1-decarboxylase: panD (BN4_11429).
5. (R)-Pantoate + beta-Alanine => Pantothenate. ATP + (R)-Pantoate + beta-Alanine <=> AMP + Diphosphate + Pantothenate (R02473, EC 6.3.2.1). Catalysed by pantoate--beta-alanine ligase: panC (BN4_11428).

## Reaction sequence 16 (genes listed for only part of it)
1. Tetrahydrofolate => 5,10-Methylenetetrahydrofolate. 5,10-Methylenetetrahydrofolate + Glycine + H2O <=> Tetrahydrofolate + L-Serine (R00945, EC 2.1.2.1). Catalysed by glycine hydroxymethyltransferase: glyA (BN4_11608).
2. 5,10-Methylenetetrahydrofolate <=> 5,10-Methenyltetrahydrofolate. 5,10-Methylenetetrahydrofolate + NADP+ <=> 5,10-Methenyltetrahydrofolate + NADPH (R01220, EC 1.5.1.5). Catalysed by methylenetetrahydrofolate dehydrogenase (NADP+) / methenyltetrahydrofolate cyclohydrolase: folD (BN4_11818).
3. 5,10-Methenyltetrahydrofolate <=> 10-Formyltetrahydrofolate. 5,10-Methenyltetrahydrofolate + H2O <=> 10-Formyltetrahydrofolate + H+ (R01655, EC 3.5.4.9). Catalysed by methylenetetrahydrofolate dehydrogenase (NADP+) / methenyltetrahydrofolate cyclohydrolase: folD.
4. 10-Formyltetrahydrofolate => Tetrahydrofolate. Reaction R00943. No gene is listed for this step.

## Further reactions
- L-Glutamate => L-Glutamyl-tRNA(Glu). tRNA(Glu) + L-Glutamate + ATP <=> L-Glutamyl-tRNA(Glu) + Diphosphate + AMP (R05578, EC 6.1.1.17). Catalysed by glutamyl-tRNA synthetase: gltX (BN4_11620).
- Demethylmenaquinol => Menaquinol. Demethylmenaquinol + S-Adenosyl-L-methionine <=> Menaquinol + S-Adenosyl-L-homocysteine (R09736, EC 2.1.1.163). Catalysed by demethylmenaquinone methyltransferase / 2-methoxy-6-polyprenyl-1,4-benzoquinol methylase: BN4_11675.
- 4-Hydroxybenzoate + all-trans-Polyprenyl diphosphate => 4-Hydroxy-3-polyprenylbenzoate. all-trans-Polyprenyl diphosphate + 4-Hydroxybenzoate <=> 4-Hydroxy-3-polyprenylbenzoate + Diphosphate (R05000, EC 2.5.1.39). Catalysed by 4-hydroxybenzoate polyprenyltransferase: BN4_11780.
- 4-Hydroxy-3-polyprenylbenzoate => 2-Polyprenylphenol. 2-Polyprenylphenol + CO2 <=> 4-Hydroxy-3-polyprenylbenzoate (R04985, EC 4.1.1.98). Catalysed by 4-hydroxy-3-polyprenylbenzoate decarboxylase: BN4_10858; flavin prenyltransferase: BN4_10861.
- 2-Methoxy-6-all-trans-polyprenyl-1,4-benzoquinol => 5-Methoxy-2-methyl-3-(all-trans-polyprenyl)benzene-1,4-diol. S-Adenosyl-L-methionine + 2-Methoxy-6-all-trans-polyprenyl-1,4-benzoquinol <=> S-Adenosyl-L-homocysteine + 5-Methoxy-2-methyl-3-(all-trans-polyprenyl)benzene-1,4-diol (R09737, EC 2.1.1.201). Catalysed by demethylmenaquinone methyltransferase / 2-methoxy-6-polyprenyl-1,4-benzoquinol methylase: BN4_11675.
- GDP-mannose <=> GDP-L-galactose (R00889, EC 5.1.3.18). Catalysed by GDP-D-mannose 3', 5'-epimerase: BN4_12059.
- 6-(Hydroxymethyl)-7,8-dihydropterin => Dihydropteroate. 6-(Hydroxymethyl)-7,8-dihydropterin + 4-Aminobenzoate <=> Dihydropteroate + H2O (R03066, EC 2.5.1.15). Catalysed by dihydropteroate synthase: BN4_10841.
- 6-Hydroxymethyl-7,8-dihydropterin diphosphate => Dihydropteroate. 6-Hydroxymethyl-7,8-dihydropterin diphosphate + 4-Aminobenzoate <=> Diphosphate + Dihydropteroate (R03067, EC 2.5.1.15). Catalysed by dihydropteroate synthase: BN4_10841.
- Dihydropteroate => Dihydrofolate. ATP + Dihydropteroate + L-Glutamate <=> ADP + Orthophosphate + Dihydrofolate (R02237, EC 6.3.2.12, 6.3.2.17). Catalysed by dihydrofolate synthase / folylpolyglutamate synthase: BN4_20253.
- D-Glucose 1-phosphate => UDP-glucose. UTP + D-Glucose 1-phosphate <=> Diphosphate + UDP-glucose (R00289, EC 2.7.7.9). Catalysed by UTP--glucose-1-phosphate uridylyltransferase: gtaB (BN4_10837).
- UDP-glucose => UDP-glucuronate. UDP-glucose + H2O + 2 NAD+ <=> UDP-glucuronate + 2 NADH + 2 H+ (R00286, EC 1.1.1.22). Catalysed by UDPglucose 6-dehydrogenase: udg (BN4_10478), BN4_12061.
- O-Phospho-4-hydroxy-L-threonine => 2-Amino-3-oxo-4-phosphonooxybutyrate. O-Phospho-4-hydroxy-L-threonine + NAD+ <=> 2-Amino-3-oxo-4-phosphonooxybutyrate + NADH + H+ (R05681, EC 1.1.1.262). Catalysed by 4-hydroxythreonine-4-phosphate dehydrogenase: pdxA (BN4_20436).
- 2-Amino-3-oxo-4-phosphonooxybutyrate => 3-Amino-2-oxopropyl phosphate. 2-Amino-3-oxo-4-phosphonooxybutyrate <=> 3-Amino-2-oxopropyl phosphate + CO2 (R07406, EC 1.1.1.262). Catalysed by 4-hydroxythreonine-4-phosphate dehydrogenase: pdxA.
- 3-Amino-2-oxopropyl phosphate => Pyridoxine phosphate. 3-Amino-2-oxopropyl phosphate + 1-Deoxy-D-xylulose 5-phosphate <=> Pyridoxine phosphate + Orthophosphate + 2 H2O (R05838, EC 2.6.99.2). Catalysed by pyridoxine 5-phosphate synthase: pdxJ (BN4_10479).
- D-4'-Phosphopantothenate => (R)-4'-Phosphopantothenoyl-L-cysteine. CTP + D-4'-Phosphopantothenate + L-Cysteine <=> CMP + Diphosphate + (R)-4'-Phosphopantothenoyl-L-cysteine (R04231, EC 6.3.2.5). Catalysed by phosphopantothenoylcysteine decarboxylase / phosphopantothenate---cysteine ligase: coaBC (BN4_12209).
- (R)-4'-Phosphopantothenoyl-L-cysteine => Pantetheine 4'-phosphate. (R)-4'-Phosphopantothenoyl-L-cysteine <=> Pantetheine 4'-phosphate + CO2 (R03269, EC 4.1.1.36). Catalysed by phosphopantothenoylcysteine decarboxylase / phosphopantothenate---cysteine ligase: coaBC.
- Pantetheine 4'-phosphate => Dephospho-CoA. ATP + Pantetheine 4'-phosphate <=> Diphosphate + Dephospho-CoA (R03035, EC 2.7.7.3). Catalysed by pantetheine-phosphate adenylyltransferase: coaD (BN4_10354).
- Thiamin monophosphate => Thiamine. Thiamin monophosphate + H2O <=> Thiamine + Orthophosphate (R02135, EC 3.1.3.1). Catalysed by alkaline phosphatase: phoA (BN4_10157).
- 8-Amino-7-oxononanoate => 7,8-Diaminononanoate. S-Adenosyl-L-methionine + 8-Amino-7-oxononanoate <=> S-Adenosyl-4-methylthio-2-oxobutanoate + 7,8-Diaminononanoate (R03231, EC 2.6.1.62). Catalysed by adenosylmethionine---8-amino-7-oxononanoate aminotransferase: BN4_10452.
- Dethiobiotin => Biotin. Dethiobiotin + Sulfur donor + 2 S-Adenosyl-L-methionine + 2 e- + 2 H+ <=> Biotin + 2 L-Methionine + 2 5'-Deoxyadenosine (R01078, EC 2.8.1.6). Catalysed by biotin synthase: bioB (BN4_11690).
- (2R)-O-Phospho-3-sulfolactate => (2R)-3-Sulfolactate. (2R)-O-Phospho-3-sulfolactate + H2O <=> (2R)-3-Sulfolactate + Orthophosphate (R05789, EC 3.1.3.71). Catalysed by 2-phosphosulfolactate phosphatase: comB (BN4_10816).
- Pantothenate => D-4'-Phosphopantothenate. ATP + Pantothenate <=> ADP + D-4'-Phosphopantothenate (R03018, EC 2.7.1.33). Catalysed by type III pantothenate kinase: coaX (BN4_11822).
- GTP => (8S)-3',8-Cyclo-7,8-dihydroguanosine 5'-triphosphate. GTP + S-Adenosyl-L-methionine + Reduced acceptor <=> (8S)-3',8-Cyclo-7,8-dihydroguanosine 5'-triphosphate + 5'-Deoxyadenosine + L-Methionine + Acceptor (R09394, EC 4.1.99.22). Catalysed by GTP 3',8-cyclase: moaA (BN4_11471).
- (8S)-3',8-Cyclo-7,8-dihydroguanosine 5'-triphosphate => Precursor Z. (8S)-3',8-Cyclo-7,8-dihydroguanosine 5'-triphosphate + H2O <=> Precursor Z + Diphosphate (R11372, EC 4.6.1.17). Catalysed by cyclic pyranopterin monophosphate synthase: moaC (BN4_10191).
- Adenylated molybdopterin => Molybdoenzyme molybdenum cofactor. Adenylated molybdopterin + Molybdate <=> Molybdoenzyme molybdenum cofactor + AMP + H2O (R09735, EC 2.10.1.1). Catalysed by molybdopterin molybdotransferase: BN4_11318, BN4_12469, BN4_20265.
- 7,8-Dihydroneopterin 3'-triphosphate => 7,8-Dihydroneopterin. 7,8-Dihydroneopterin 3'-triphosphate + 3 H2O <=> 7,8-Dihydroneopterin + 3 Orthophosphate (R04620, EC 3.1.3.1). Catalysed by alkaline phosphatase: phoA.
- 4-Amino-4-deoxychorismate => 4-Aminobenzoate. 4-Amino-4-deoxychorismate <=> 4-Aminobenzoate + Pyruvate (R05553, EC 4.1.3.38). Catalysed by 4-amino-4-deoxychorismate lyase: BN4_12120.
- Heme => Heme O. Heme + H2O + trans,trans-Farnesyl diphosphate <=> Heme O + Diphosphate (R07411, EC 2.5.1.141). Catalysed by heme o synthase: BN4_11894.
- GTP => 7,8-Dihydroneopterin 3'-triphosphate. GTP + H2O <=> 7,8-Dihydroneopterin 3'-triphosphate + Formate (R00424, EC 3.5.4.16). Catalysed by GTP cyclohydrolase IB: folE (BN4_10781).
- 7,8-Dihydroneopterin 3'-triphosphate => 6-Pyruvoyltetrahydropterin. 7,8-Dihydroneopterin 3'-triphosphate <=> 6-Pyruvoyltetrahydropterin + Triphosphate (R04286, EC 4.2.3.12). Catalysed by 6-pyruvoyltetrahydropterin/6-carboxytetrahydropterin synthase: BN4_12594.
- 4-Methyl-5-(2-phosphooxyethyl)thiazole + 4-Amino-5-hydroxymethyl-2-methylpyrimidine diphosphate => Thiamin monophosphate. 4-Amino-5-hydroxymethyl-2-methylpyrimidine diphosphate + 4-Methyl-5-(2-phosphooxyethyl)thiazole <=> Diphosphate + Thiamin monophosphate (R03223, EC 2.5.1.3). Catalysed by thiamine-phosphate pyrophosphorylase: thiE; hydroxymethylpyrimidine kinase / phosphomethylpyrimidine kinase / thiamine-phosphate diphosphorylase: BN4_10299.
- NAD+ => NADP+. ATP + NAD+ <=> ADP + NADP+ (R00104, EC 2.7.1.23). Catalysed by NAD+ kinase: ppnK (BN4_10748), ppnK (BN4_20215).
- 6-Hydroxymethyl-7,8-dihydropterin diphosphate => N-[(7,8-Dihydropterin-6-yl)methyl]-4-(beta-D-ribofuranosyl)aniline 5'-phosphate. 6-Hydroxymethyl-7,8-dihydropterin diphosphate + 4-(beta-D-Ribofuranosyl)aniline 5'-phosphate <=> N-[(7,8-Dihydropterin-6-yl)methyl]-4-(beta-D-ribofuranosyl)aniline 5'-phosphate + Diphosphate (R10339, EC 2.5.1.105). Catalysed by 7,8-dihydropterin-6-yl-methyl-4-(beta-D-ribofuranosyl)aminobenzene 5'-phosphate synthase: BN4_12371.
- Tetrahydrofolate <=> THF-L-glutamate. ATP + Tetrahydrofolate + L-Glutamate <=> ADP + Orthophosphate + THF-L-glutamate (R00942, EC 6.3.2.17). Catalysed by dihydrofolate synthase / folylpolyglutamate synthase: BN4_20253.
- UDP-glucuronate <=> UDP-D-galacturonate (R01385, EC 5.1.3.6). Catalysed by UDP-glucuronate 4-epimerase: capI (BN4_12214).
- 4-Amino-5-hydroxymethyl-2-methylpyrimidine => 4-Amino-2-methyl-5-(phosphooxymethyl)pyrimidine. ATP + 4-Amino-5-hydroxymethyl-2-methylpyrimidine <=> ADP + 4-Amino-2-methyl-5-(phosphooxymethyl)pyrimidine (R03471, EC 2.7.1.49). Catalysed by hydroxymethylpyrimidine kinase / phosphomethylpyrimidine kinase / thiamine-phosphate diphosphorylase: BN4_10299.
- Enzyme N6-(dihydrolipoyl)lysine <=> Enzyme N6-(lipoyl)lysine. Enzyme N6-(dihydrolipoyl)lysine + NAD+ <=> Enzyme N6-(lipoyl)lysine + NADH + H+ (R07618, EC 1.8.1.4). Catalysed by dihydrolipoyl dehydrogenase: BN4_10787.
- L-Methionine => S-Adenosyl-L-methionine. Orthophosphate + Diphosphate + S-Adenosyl-L-methionine <=> ATP + L-Methionine + H2O (R00177, EC 2.5.1.6). Catalysed by S-adenosylmethionine synthetase: metK (BN4_11430).
- 5,6,7,8-Tetrahydromethanopterin => Tetrahydrosarcinapterin. ATP + 5,6,7,8-Tetrahydromethanopterin + L-Glutamate <=> ADP + Orthophosphate + Tetrahydrosarcinapterin (R09594, EC 6.3.2.33). Catalysed by tetrahydromethanopterin:alpha-L-glutamate ligase: BN4_12184.
- L-Cysteine => [Enzyme]-S-sulfanylcysteine. [Enzyme]-cysteine + L-Cysteine <=> [Enzyme]-S-sulfanylcysteine + L-Alanine (R07460, EC 2.8.1.7). Catalysed by cysteine desulfurase: nifS (BN4_10397).
- THF-polyglutamate <=> THF-polyglutamate. ATP + THF-polyglutamate(n) + L-Glutamate <=> ADP + Orthophosphate + THF-polyglutamate(n+1) (R04241, EC 6.3.2.17). Catalysed by dihydrofolate synthase / folylpolyglutamate synthase: BN4_20253.

## Other genes on the map
- BN4_10701: 2-amino-4-hydroxy-6-hydroxymethyldihydropteridinepyrophosphokinase (fragment) [K00950; EC 2.7.6.3]

Name of this pathway: Biosynthesis of cofactors - Pseudodesulfovibrio piezophilus
KEGG pathway dpi01240
Class: Pathway map

## Modules complete in this genome
- Adenine ribonucleotide biosynthesis, IMP => ADP,ATP (M00049)
- Pyrimidine ribonucleotide biosynthesis, UMP => UDP/UTP,CDP/CTP (M00052)
- NAD biosynthesis, aspartate => quinolinate => NAD (M00115)
- Heme biosynthesis, archaea, siroheme => heme (M00847)
- Lipoic acid biosynthesis, plants and bacteria, octanoyl-ACP => dihydrolipoyl-E2/H (M00881)
- Menaquinone biosynthesis, futalosine pathway (M00930)
